One subsystem of Path2Models BMID000000142182, a genome-scale metabolic model of Mesorhizobium australicum (strain LMG 24608 / HAMBI 3006 / WSM2073): 4 reactions and 2 genes.
The model assigns no subsystems; reactions are grouped by the KEGG pathway of their KEGG reaction, so a group may be only a fragment of its pathway. Arrows are two-way because the pipeline did not curate directions.

1. protein N6-(octanoyl)lysine:sulfur sulfurtransferase, EC 2.8.1.8
   2 5'-deoxyadenosine + 2 L-methionine zwitterion + a [lipoyl-carrier protein] N6-lipoyl-L-lysine <-> 2 S-adenosyl-L-methionine + Protein N6-(octanoyl)lysine + 2 a sulfur acceptor  (intracellular)
   Genes: lipA [Mesau_04173]
   KEGG R07767

2. octanoyl-[acp]:protein N6-octanoyltransferase, EC 2.3.1.181
   apoprotein + octanoyl-[acyl-carrier protein] <-> Protein N6-(octanoyl)lysine + holo-[acyl-carrier protein]  (intracellular)
   Genes: lipB [Mesau_03580]
   KEGG R07766

3. lipoyl-[acp]:protein N6-lipoyltransferase, EC 2.3.1.181
   holo-[acyl-carrier protein] + a [lipoyl-carrier protein] N6-lipoyl-L-lysine <-> Lipoyl-[acp] + apoprotein  (intracellular)
   Genes: lipB [Mesau_03580]
   KEGG R07769

4. octanoyl-[acp]:sulfur sulfurtransferase, EC 2.8.1.8
   2 5'-deoxyadenosine + 2 L-methionine zwitterion + Lipoyl-[acp] <-> 2 S-adenosyl-L-methionine + 2 a sulfur acceptor + octanoyl-[acyl-carrier protein]  (intracellular)
   Genes: lipA [Mesau_04173]
   KEGG R07768

Subsystem: Lipoic acid metabolism